iEco1345_Sakai (laurashub/BMI206IndividualProject): Glutamate Metabolism
Organism: an organism or community that the file does not name
4 reactions and 7 genes.

1. glutaminase, EC 3.5.1.2
   L-Glutamine + H2O => L-Glutamate + Ammonium  (cytosol)
   Genes: (ECs2521) or (ECs0538) or (ECs2131)

2. Glutamate Decarboxylase, EC 4.1.1.15
   L-Glutamate + H+ => 4-Aminobutanoate + CO2  (cytosol)
   Genes: (ECs4397) or (ECs2098)

3. glutamate dehydrogenase (NADP), EC 1.4.1.4
   L-Glutamate + H2O + NADP+ <=> 2-Oxoglutarate + H+ + NADPH + Ammonium  (cytosol)
   Genes: ECs4929

4. glutaminase, EC 3.5.1.2
   L-Glutamine + H2O => L-Glutamate + Ammonium  (periplasm)
   Genes: ECs3833